SRR9205623.asm1 (Gibbons-Lab/2021_microbiome_course_data): TCA cycle
Organism: an organism or community that the file does not name
3 reactions and 5 genes.
The model file names no subsystems; reactions are grouped by the subsystem or pathway that their identifiers have in BiGG, VMH, KEGG or MetaCyc, so a group may be only a fragment of its pathway.

1. 2-oxoglutarate synthase (rev), EC 1.2.7.3
   2-Oxoglutarate + CoA + Oxidized ferredoxin → H+ + CO2 + Reduced ferredoxin + Succinyl-CoA  (cytosol)
   Genes: k141_47_7 and k141_47_8

2. Pyruvate carboxylase, EC 6.4.1.1
   ATP + Bicarbonate + Pyruvate → ADP + H+ + Oxaloacetate + Phosphate  (cytosol)
   Genes: k141_35_39

3. Pyruvate dehydrogenase (dihydrolipoamide dehydrogenase) reversible, EC 1.8.1.4
   Dihydrolipoamide + NAD+ → H+ + Lipoamide + NADH  (cytosol)
   Genes: k141_32_1 or k141_46_171

Genes: k141_47_7, k141_47_8, k141_35_39, k141_32_1, k141_46_171